One subsystem of GCA_003086375-draft (mjrimon/Sulfolobus-panGEM), a genome-scale metabolic model of an organism or community that the file does not name: 9 reactions and 2 genes.

reaction | equation | compartment | EC | gene rule | PMID
ATP:D-glucose 6-phosphotransferase | D-Glucose + ATP => H+ + ADP + D-glucose-6-phosphate | cytosol | 2.7.1.1, 2.7.1.2 | - | -
D-glucose-6-phosphate aldose-ketose-isomerase | D-glucose-6-phosphate <=> D-fructose-6-phosphate | cytosol | 5.3.1.9 | PVU71146.1 | -
beta-D-Glucose 6-phosphate ketol-isomerase | beta-D-Glucose 6-phosphate <=> D-fructose-6-phosphate | cytosol | 5.3.1.9 | PVU71146.1 | -
alpha-D-Glucose 6-phosphate ketol-isomerase | D-glucose-6-phosphate <=> beta-D-Glucose 6-phosphate | cytosol | 5.3.1.9 | PVU71146.1 | -
ATP:beta-D-glucose 6-phosphotransferase | ATP + beta-D-Glucose => H+ + ADP + beta-D-Glucose 6-phosphate | cytosol | 2.7.1.1, 2.7.1.2 | - | -
N-Acetyl-D-glucosamine 1-phosphate 1,6-phosphomutase | N-Acetyl-D-glucosamine 6-phosphate <=> N-Acetyl-D-glucosamine1-phosphate | cytosol | 5.4.2.3, 2.7.5.2 | PVU71146.1 | -
UTP:N-acetyl-alpha-D-glucosamine-1-phosphate uridylyltransferase | UTP + N-Acetyl-D-glucosamine1-phosphate <=> PPi + UDP-N-acetylglucosamine | cytosol | 2.7.7.23 | PVU69735.1 | -
ATP:alpha-D-glucose 6-phosphotransferase | ATP + ALPHA-D-GLUCOSE => H+ + ADP + 6-O-phosphonato-alpha-D-glucopyranose | cytosol | 2.7.1.1, 2.7.1.2 | - | -
alpha-D-Glucose 6-phosphate ketol-isomerase | 6-O-phosphonato-alpha-D-glucopyranose <=> 6-O-phosphonato-beta-D-fructofuranose | cytosol | 5.3.1.9 | PVU71146.1 | -

Subsystem: UDP-N-acetyl-D-galactosamine biosynthesis II